One subsystem of 2702.108 (emmamglass/bacterialvaginosis_interactions), a genome-scale metabolic model of Gardnerella vaginalis: 7 reactions and 6 genes.
The model file names no subsystems; reactions are grouped by the subsystem or pathway that their identifiers have in BiGG, VMH, KEGG or MetaCyc, so a group may be only a fragment of its pathway.
Gene identifiers with a prefix, such as gva:HMPREF0424_0498, appear to be sequence matches in KEGG and can belong to other species.

- 5'-Deoxy-5-fluorocytidine + H2O + H+ <=> Doxifluridine + NH3 in the cytosol. 5'-deoxy-5-fluorocytidine aminohydrolase (EC 3.5.4.5), encoded by gva:HMPREF0424_0498.
- 6-Methylmercaptopurine + PRPP <=> 6-Methylthioinosine-5'-monophosphate + PPi + H+ in the cytosol. 6-Methylthiopurine 5'-Monophosphate Ribonucleotide:Diphosphate Phospho-D-Ribosyltransferase (EC 2.4.2.8), encoded by gva:HMPREF0424_1133.
- Mercaptopurine + PRPP <=> 6-Thioinosine 5'-monophosphate + PPi + H+ in the cytosol. 6-Thioinosine 5'-Monophosphate:Diphosphate Phospho-D-Ribosyltransferase (EC 2.4.2.8), encoded by gva:HMPREF0424_1133.
- 6-Thioinosine 5'-monophosphate + H2O + NAD <=> 6-Thioxanthine 5'-monophosphate + NADH + H+ in the cytosol. 6-thioinosine 5'-monophosphate:NAD+ oxidoreductase (EC 1.1.1.205), encoded by gva:HMPREF0424_1082 or gva:HMPREF0424_0814.
- H2O + ATP + L-Glutamine + 6-Thioxanthine 5'-monophosphate <=> 6-Thioguanosine monophosphate + PPi + AMP + L-Glutamate + 3 H+ in the cytosol. 6-Thioxanthine 5'-Monophosphate:L-Glutamine Amido-Ligase (Amp-Forming) (EC 6.3.5.2), encoded by gva:HMPREF0424_0626.
- Thioguanine + PRPP <=> 6-Thioguanosine monophosphate + PPi + H+ in the cytosol. 6-Thioguanosine Monophosphate:Diphosphate Phospho-D-Ribosyltransferase (EC 2.4.2.8), encoded by gva:HMPREF0424_1133.
- 5-FU + Ribose 1-phosphate => 5-Fluorouridine + Phosphate in the cytosol. 5-fluorouridine:phosphate alpha-D-ribosyltransferase (EC 2.4.2.3), encoded by atm:ANT_25940.

Genes: gva:HMPREF0424_0498, gva:HMPREF0424_1082, gva:HMPREF0424_0814, gva:HMPREF0424_1133, atm:ANT_25940, gva:HMPREF0424_0626

Subsystem: Drug metabolism - other enzymes